Glycerophospholipid metabolism in an organism or community that the file does not name
Subsystem of allFastcore_output (diCenzo-GC/Tn-Core), a genome-scale metabolic model of an organism or community that the file does not name. It holds 4 reactions and 3 genes.
The model file names no subsystems; reactions are grouped by the subsystem or pathway that their identifiers have in BiGG, VMH, KEGG or MetaCyc, so a group may be only a fragment of its pathway.

1. sn-Glycerol-3-phosphate:(acceptor) 2-oxidoreductase, EC 1.1.5.3, 1.1.99.5
   Glycerol-3-phosphate + FAD <-> Glycerone-phosphate + FADH2  (cytosol)
   Genes: smc02520
   Note: PROTEIN_ASSOCIATION:glpD;KEGG_RID:R00848;PROTEIN_CLASS:1.1.99.5

2. sn-Glycerol-3-phosphate:NADP+ 2-oxidoreductase, EC 1.1.1.94
   NADP + Glycerol-3-phosphate <-> H+ + NADPH + Glycerone-phosphate  (cytosol)
   Genes: smc03229
   Note: PROTEIN_ASSOCIATION:gpsA;KEGG_RID:R05680;PROTEIN_CLASS:1.1.1.261

3. sn-Glycerol-3-phosphate:NAD+ 2-oxidoreductase, EC 1.1.1.8, 1.1.1.94
   NAD + Glycerol-3-phosphate <-> H+ + NADH + Glycerone-phosphate  (cytosol)
   Genes: smc03229
   Note: PROTEIN_ASSOCIATION:gpsA;KEGG_RID:R00842;PROTEIN_CLASS:1.1.1.8

4. CDP-diacylglycerol:choline O-phosphatidyltransferase, EC 2.7.8.24
   Choline + CDP-1,2-dioctadec-11-enoylglycerol <-> CMP + Lecithin  (cytosol)
   Genes: smc00247
   Note: PROTEIN_ASSOCIATION:pcs;PROTEIN_CLASS:2.7.8.24

Genes: smc02520, smc03229, smc00247